One subsystem of P. pastoris model iMT1026 v3 (Ampholyt/ppa-yli-comparison), a genome-scale metabolic model of Komagataella phaffii GS115: 3 reactions and 2 genes.

1. 5-amino-6-(5-phosphoribosylamino)uracil reductase, EC 1.1.1.193
   NADP + 5-Amino-6-(5'-phosphoribitylamino)uracil → H+ + NADPH + 5-Amino-6-(5'-phosphoribosylamino)uracil  (cytosol)
   Genes: PAS_chr3_0156

2. diaminohydroxyphosphoribosylaminopryrimidine deaminase (25drapp), EC 3.5.4.26
   H2O + H+ + 2,5-Diamino-6-(5'-phosphoribosylamino)-4-pyrimidineone → Ammonium + 5-Amino-6-(5'-phosphoribosylamino)uracil  (cytosol)
   Genes: PAS_chr1-3_0239

3. FAD diphosphatase, EC 3.6.1.9, 3.6.1.18
   H2O + FAD → 2 H+ + AMP + FMN  (cytosol)

Genes: PAS_chr3_0156, PAS_chr1-3_0239

Subsystem: Riboflavin metabolism